1235829.3 (emmamglass/PATHGENN): Histidine metabolism
Organism: Streptococcus pyogenes A20
5 reactions and 6 genes.
The model file names no subsystems; reactions are grouped by the subsystem or pathway that their identifiers have in BiGG, VMH, KEGG or MetaCyc, so a group may be only a fragment of its pathway.
Gene identifiers with a prefix, such as spy:SPy_2089, appear to be sequence matches in KEGG and can belong to other species.

1. L-Histidine Ammonia-Lyase (Urocanate-Forming), EC 4.3.1.3
   L-Histidine → Urocanate + NH3  (cytosol)
   Genes: spy:SPy_2089

2. 4,5-Dihydro-4-oxo-5-imidazolepropanoate hydro-lyase, EC 4.2.1.49
   4-Imidazolone-5-propanoate ⇌ H2O + Urocanate  (cytosol)
   Genes: spy:SPy_2082

3. 5-Formiminotetrahydrofolate:L-glutamate N-formiminotransferase, EC 2.1.2.5
   5-Formiminotetrahydrofolate + L-Glutamate ⇌ N-Formimino-L-glutamate + Tetrahydrofolate  (cytosol)
   Genes: acf:AciM339_1462 or spy:SPy_2083

4. N-Formimino-L-glutamate formiminohydrolase, EC 3.5.3.8
   Formamide + L-Glutamate → N-Formimino-L-glutamate + H2O  (cytosol)
   Genes: spy:SPy_2090

5. 4-imidazolone-5-propanoate amidohydrolase, EC 3.5.2.7
   4-Imidazolone-5-propanoate + H2O → N-Formimino-L-glutamate  (cytosol)
   Genes: spz:M5005_Spy1770